Histidine metabolism in Homo sapiens
Subsystem of blankName (saracardoso/Metabolic_Models), a genome-scale metabolic model of Homo sapiens. It holds 15 reactions and 45 genes.

1. MAR04658, EC 2.1.2.5
   5-formiminotetrahydrofolate + glutamate → H+ + N-formimino-L-glutamate + THF  (cytosol)
   Genes: FTCD
   Evidence: PMID 10773664, 13672973, 14697341, 15272307, 7050870, 9677387 Closed in the default model.

2. Formation of homocarnosine, EC 6.3.2.11
   4-aminobutyrate + ATP + histidine → AMP + H+ + homocarnosine + PPi  (cytosol)
   Genes: CARNS1
   Evidence: PMID 448355, 487087 Closed in the default model.

3. Hydrolysis of homocarnosine, EC 3.4.13.18, 3.4.13.20
   H2O + homocarnosine → 4-aminobutyrate + histidine  (cytosol)
   Genes: CNDP2 or CNDP1
   Evidence: PMID 2334521, 4026801

4. MAR04428, EC 4.1.1.22, 4.1.1.28
   H+ + histidine → CO2 + histamine  (cytosol)
   Genes: DDC or HDC
   Evidence: PMID 11513473, 6778871

5. MAR04429, EC 2.1.1.8
   histamine + SAM → H+ + N-methylhistamine + SAH  (cytosol)
   Genes: HNMT

6. MAR04430, EC 1.4.3.4
   H2O + N-methylhistamine + O2 → H+ + H2O2 + methylimidazole-acetaldehyde + NH3  (cytosol)
   Genes: AOC1 or MAOB or AOC3 or AOC2 or MAOA

7. MAR04431, EC 1.2.1.5
   H2O + methylimidazole-acetaldehyde + NAD+ → 2 H+ + methylimidazoleacetic acid + NADH  (cytosol)
   Genes: ALDH3B1 or ALDH3A1 or ALDH3B2 or ALDH1A3

8. MAR08783, EC 1.4.3.6, 1.4.3.21, 1.4.3.22
   H2O + histamine + O2 → H+ + H2O2 + imidazole-4-acetaldehyde + NH3  (cytosol)
   Genes: AOC1 or AOC3 or AOC2

9. MAR08784, EC 1.2.1.3
   H2O + imidazole-4-acetaldehyde + NAD+ → 2 H+ + imidazole-4-acetate + NADH  (cytosol)
   Genes: ALDH3A2 or ALDH2 or ALDH1B1 or ALDH9A1 or ALDH7A1

10. MAR04437, EC 4.3.1.3
   histidine → H+ + NH3 + urocanate  (cytosol)
   Genes: HAL
   Evidence: PMID 9432011

11. MAR04712, EC 4.2.1.49
   H2O + urocanate → 4-imidazolone-5-propanoate  (cytosol)
   Genes: UROC1
   Evidence: PMID 14702039 Closed in the default model.

12. MAR04660, EC 3.5.2.7
   4-imidazolone-5-propanoate + H2O → H+ + N-formimino-L-glutamate  (cytosol)
   Genes: AMDHD1
   Evidence: PMID 13739526, 13914653 Closed in the default model.

13. Formation of Methyl-Histidine, EC 2.1.1.-
   histidine + SAM ⇌ H+ + SAH + 3-Methylhistidine  (cytosol)
   Evidence: PMID 21962087

14. MAR05338, EC 2.3.1.199
   acetyl-CoA + S-[2-carboxy-1-(1H-imidazol-4-yl)ethyl]-L-cysteine → CoA + H+ + N-acetyl-S-[2-carboxy-1-(1H-imidazol-4-yl)ethyl]-L-cysteine  (cytosol)
   Genes: ELOVL5 or ELOVL1 or ELOVL4 or ELOVL3 or ELOVL7 or ELOVL6 or ELOVL2
   Evidence: PMID 8898873, 11669511 Closed in the default model.

15. MAR05339, EC 3.5.1.-
   H2O + N-acetyl-S-[2-carboxy-1-(1H-imidazol-4-yl)ethyl]-L-cysteine → acetate + S-[2-carboxy-1-(1H-imidazol-4-yl)ethyl]-L-cysteine  (cytosol)
   Genes: SIRT2 or SIRT6 or ACER3 or SIRT1 or SIRT5 or OARD1 or ACY3 or MACROD1 or NAAA or SIRT3 or NTAQ1 or NTAN1 or MACROD2 or SIRT7
   Evidence: PMID 11669511, 8898873 Closed in the default model.